Pathway: Pentose phosphate pathway - Mycobacterium tuberculosis HKBS1
KEGG pathway mtq00030
Organism: Mycobacterium tuberculosis HKBS1 (Prokaryotes > Bacteria > Actinomycetota > Mycobacterium)
The steps and any description are KEGG's general ones. This genome's genes are matched to them by orthology.
Class: Metabolism > Carbohydrate metabolism

[Pentose phosphate pathway (Pentose phosphate cycle) (module M00004, complete in this genome)]
Step 1: beta-D-Glucose 6-phosphate => D-Glucono-1,5-lactone 6-phosphate. beta-D-Glucose 6-phosphate + NADP+ <=> D-Glucono-1,5-lactone 6-phosphate + NADPH + H+ (R02736, EC 1.1.1.363, 1.1.1.49). Catalysed by glucose-6-phosphate 1-dehydrogenase: zwf1 (HKBS1_1189), zwf2 (HKBS1_1544). Alternatively: beta-D-Glucose 6-phosphate + NAD+ <=> D-Glucono-1,5-lactone 6-phosphate + NADH + H+ (R10907, EC 1.1.1.363). Catalysed by glucose-6-phosphate 1-dehydrogenase: zwf1, zwf2.
Step 2: D-Glucono-1,5-lactone 6-phosphate => 6-Phospho-D-gluconate. D-Glucono-1,5-lactone 6-phosphate + H2O <=> 6-Phospho-D-gluconate (R02035, EC 3.1.1.31). Catalysed by 6-phosphogluconolactonase: devB (HKBS1_1542).
Step 3: 6-Phospho-D-gluconate => D-Ribulose 5-phosphate. 6-Phospho-D-gluconate + NADP+ <=> D-Ribulose 5-phosphate + CO2 + NADPH + H+ (R01528, EC 1.1.1.44). Catalysed by 6-phosphogluconate dehydrogenase: HKBS1_1190, gnd1 (HKBS1_1937). Alternatively: 6-Phospho-D-gluconate + NAD+ <=> D-Ribulose 5-phosphate + CO2 + NADH + H+ (R10221, EC 1.1.1.343). Catalysed by 6-phosphogluconate dehydrogenase: HKBS1_1190, gnd1.
Step 4: D-Ribulose 5-phosphate <=> D-Xylulose 5-phosphate (R01529, EC 5.1.3.1). Catalysed by ribulose-phosphate 3-epimerase: rpe (HKBS1_1502).
Step 5: From the product of step 3: D-Ribulose 5-phosphate <=> D-Ribose 5-phosphate. D-Ribose 5-phosphate <=> D-Ribulose 5-phosphate (R01056, EC 5.3.1.6). Catalysed by ribose 5-phosphate isomerase B: HKBS1_2610.
Step 6: D-Ribose 5-phosphate + D-Xylulose 5-phosphate <=> Sedoheptulose 7-phosphate + D-Glyceraldehyde 3-phosphate. Sedoheptulose 7-phosphate + D-Glyceraldehyde 3-phosphate <=> D-Ribose 5-phosphate + D-Xylulose 5-phosphate (R01641, EC 2.2.1.1). Catalysed by transketolase: tkt (HKBS1_1546).
Step 7: Sedoheptulose 7-phosphate + D-Glyceraldehyde 3-phosphate <=> D-Erythrose 4-phosphate + D-Fructose 6-phosphate (R08575, EC 2.2.1.2). Catalysed by transaldolase: tal (HKBS1_1545).
Step 8: D-Erythrose 4-phosphate + D-Xylulose 5-phosphate <=> D-Fructose 6-phosphate + D-Glyceraldehyde 3-phosphate. D-Fructose 6-phosphate + D-Glyceraldehyde 3-phosphate <=> D-Erythrose 4-phosphate + D-Xylulose 5-phosphate (R01067, EC 2.2.1.1). Catalysed by transketolase: tkt.
Step 9: D-Fructose 6-phosphate <=> alpha-D-Glucose 6-phosphate. alpha-D-Glucose 6-phosphate <=> D-Fructose 6-phosphate (R13199, EC 5.3.1.9). Catalysed by glucose-6-phosphate isomerase: pgi (HKBS1_0994).
Step 10: alpha-D-Glucose 6-phosphate <=> beta-D-Glucose 6-phosphate (R02739, EC 5.3.1.9). Catalysed by glucose-6-phosphate isomerase: pgi.

[Formaldehyde assimilation, ribulose monophosphate pathway (module M00345, partly present)]
Step 1: D-Ribulose 5-phosphate + Formaldehyde <=> D-arabino-Hex-3-ulose 6-phosphate. Reaction R05338. No gene is listed for this step.
Step 2: D-arabino-Hex-3-ulose 6-phosphate <=> D-Fructose 6-phosphate. Reaction R05339. No gene is listed for this step.
Step 3: D-Fructose 6-phosphate => D-Fructose 1,6-bisphosphate. ATP + D-Fructose 6-phosphate <=> ADP + D-Fructose 1,6-bisphosphate (R00756, EC 2.7.1.11). Catalysed by 6-phosphofructokinase 2: pfkB (HKBS1_2148); ATP-dependent phosphofructokinase / diphosphate-dependent phosphofructokinase: pfkA (HKBS1_3169).
Step 4: D-Fructose 1,6-bisphosphate <=> D-Glyceraldehyde 3-phosphate. D-Fructose 1,6-bisphosphate <=> Glycerone phosphate + D-Glyceraldehyde 3-phosphate (R01068, EC 4.1.2.13). Catalysed by fructose-bisphosphate aldolase, class II: fba (HKBS1_0379).

[Further reactions]
  D-Ribose 5-phosphate <=> 5-Phospho-alpha-D-ribose 1-diphosphate. ATP + D-Ribose 5-phosphate <=> AMP + 5-Phospho-alpha-D-ribose 1-diphosphate (R01049, EC 2.7.6.1). Catalysed by ribose-phosphate pyrophosphokinase: prsA (HKBS1_1071).
  D-Fructose 6-phosphate <=> D-Fructose 1,6-bisphosphate. Diphosphate + D-Fructose 6-phosphate <=> Orthophosphate + D-Fructose 1,6-bisphosphate (R00764, EC 2.7.1.90). Catalysed by ATP-dependent phosphofructokinase / diphosphate-dependent phosphofructokinase: pfkA.
  D-Fructose 1,6-bisphosphate => D-Fructose 6-phosphate. D-Fructose 1,6-bisphosphate + H2O <=> D-Fructose 6-phosphate + Orthophosphate (R00762, EC 3.1.3.11). Catalysed by fructose-1,6-bisphosphatase II: glpX (HKBS1_1167); fructose-bisphosphatase: gpm2 (HKBS1_3398).
  alpha-D-Glucose 6-phosphate <=> beta-D-Fructose 6-phosphate (R02740, EC 5.3.1.9). Catalysed by glucose-6-phosphate isomerase: pgi.
  D-Ribose <=> D-Ribose 5-phosphate. ATP + D-Ribose <=> ADP + D-Ribose 5-phosphate (R01051, EC 2.7.1.15). Catalysed by ribokinase: rbsK (HKBS1_2581).
  alpha-D-Ribose 1-phosphate <=> D-Ribose 5-phosphate (R01057, EC 5.4.2.2). Catalysed by phosphoglucomutase: pgmA (HKBS1_3234).
  2-Deoxy-D-ribose 5-phosphate <=> D-Glyceraldehyde 3-phosphate. 2-Deoxy-D-ribose 5-phosphate <=> D-Glyceraldehyde 3-phosphate + Acetaldehyde (R01066, EC 4.1.2.4). Catalysed by deoxyribose-phosphate aldolase: deoC (HKBS1_0498).
  Deoxyribose <=> 2-Deoxy-D-ribose 5-phosphate. 2-Deoxy-D-ribose 5-phosphate + ADP <=> Deoxyribose + ATP (R02750, EC 2.7.1.15). Catalysed by ribokinase: rbsK.

[Modules complete in this genome]
  Pentose phosphate pathway (Pentose phosphate cycle) (M00004)
  PRPP biosynthesis, ribose-5P => PRPP (M00005)
  Pentose phosphate pathway, oxidative phase, glucose-6P => ribulose-5P (M00006)
  Pentose phosphate pathway, non-oxidative phase, fructose-6P => ribose-5P (M00007)
